One subsystem of Lactobacillus gasseri 2016 (Tjmoutinho/Lactobacillus), a genome-scale metabolic model of Lactobacillus gasseri 2016: 5 reactions and 6 genes.
The model file names no subsystems; reactions are grouped by the subsystem or pathway that their identifiers have in BiGG, VMH, KEGG or MetaCyc, so a group may be only a fragment of its pathway.

1. dTTP:alpha-D-glucose-1-phosphate thymidylyltransferase, EC 2.7.7.24
   Glucose-1-phosphate + TTP ⇌ PPi + dTDPglucose  (cytosol)
   Genes: 1346615_._3_._peg_._453

2. dTDPglucose 4,6-hydro-lyase, EC 4.2.1.46
   dTDPglucose → H2O + dTDP-4-oxo-6-deoxy-D-glucose  (cytosol)
   Genes: 1346615_._3_._peg_._454

3. dTDP-4-dehydro-6-deoxy-D-glucose 3,5-epimerase, EC 5.1.3.13
   dTDP-4-oxo-6-deoxy-D-glucose ⇌ dTDP-4-oxo-L-rhamnose  (cytosol)
   Genes: 1346615_._3_._peg_._452

4. dTDP-6-deoxy-L-mannose:NADP+ 4-oxidoreductase, EC 1.1.1.133
   NADP + dTDP-rhamnose ⇌ NADPH + H+ + dTDP-4-oxo-L-rhamnose  (cytosol)
   Genes: 1346615_._3_._peg_._451 or 1346615_._3_._peg_._451

5. ATP:streptomycin 6-phosphotransferase, EC 2.7.1.72
   ATP + Streptomycin ⇌ ADP + Streptomycin 6-phosphate  (cytosol)
   Genes: 1346615_._3_._peg_._1395 or 1346615_._3_._peg_._1396

Genes: 1346615_._3_._peg_._452, 1346615_._3_._peg_._454, 1346615_._3_._peg_._453, 1346615_._3_._peg_._1395, 1346615_._3_._peg_._1396, 1346615_._3_._peg_._451

Subsystem: Streptomycin biosynthesis